One subsystem of AGORA2 Bacillus cereus VDM053, a genome-scale metabolic model of Bacillus cereus VDM053, version 2.01: 21 reactions and 32 genes.

reaction | equation | compartment | EC | gene rule | PMID
ATP:2-deoxy-5-hydroxymethylcytidine-5-diphosphate phosphotransferase | 2-Deoxy-5-hydroxymethylcytidine-5-diphosphate + ATP <=> 2-Deoxy-5-hydroxymethylcytidine-5-triphosphate + ADP | cytosol | - | WP_000415879.1 | -
Cytosine Deaminase | cytosine + H2O + H+ => Ammonium + uracil | cytosol | 3.5.4.1 | IKQ_RS23720 | -
Pyrimidine-Nucleoside Phosphorylase (Uracil) | phosphate + Uridine <=> alpha-D-Ribose 1-phosphate + uracil | cytosol | 2.4.2.2, 2.4.2.3 | IKQ_RS21725 or IKQ_RS10435 or WP_001983022.1 or WP_016130222.1 | -
pyrimidine nucleoside phosphorylase cytosine | cytosine + alpha-D-Ribose 1-phosphate <=> Cytidine + phosphate | cytosol | 2.4.2.2 | IKQ_RS21725 or WP_001983022.1 or IKQ_RS10435 or WP_016130222.1 | -
Cytidine Deaminase | Cytidine + H2O + H+ => Ammonium + Uridine | cytosol | 3.5.4.5 | (WP_001086292.1 or IKQ_RS22805 or WP_000358534.1 or IKQ_RS10440) or IKQ_RS22205 | -
dCTP aminohydrolase (dUMP-forming) | dCTP + 2 H2O => dUMP + Ammonium + Diphosphate | cytosol | - | WP_000358534.1 or IKQ_RS10440 or WP_001086292.1 or IKQ_RS22805 | -
5-Nucleotidase (dUMP) | dUMP + H2O => Deoxyuridine + phosphate | cytosol | 3.1.3.5, 3.1.3.89 | IKQ_RS21800 or IKQ_RS16725 | -
NAD dependent dihydoorotic acid dehydrogenase | (S)-dihydroorotate + NAD+ => H+ + NADH + Orotate | cytosol | - | 1053249.3.4210_11.peg or 1053249.3.4211_10.peg | -
Dihydropyrimidinase (5, 6-Dihydrouracil) | 5,6-dihydrouracil + H2O => N-carbamoyl-beta-alaninate + H+ | cytosol | 3.5.2.2 | IKQ_RS27310 or IKQ_RS14150 or IKQ_RS26670 or IKQ_RS18235 or IKQ_RS12075 | -
DUTP Diphosphatase | dUTP + H2O => dUMP + H+ + Diphosphate | cytosol | 3.6.1.-, 3.6.1.23, 3.6.1.9 | IKQ_RS02445 or (IKQ_RS01060 or WP_000796259.1 or WP_016129567.1 or IKQ_RS04585 or WP_016128238.1 or IKQ_RS08150 or IKQ_RS14250) | -
5-Methylcytosine aminohydrolase | 5-Methylcytosine + H2O + H+ => Ammonium + Thymine | cytosol | 3.5.4.1 | IKQ_RS23720 | -
5, 6-Dihydrothymine:NAD+ Oxidoreductase | H+ + NADH + Thymine => 5,6-dihydrothymine + NAD+ | cytosol | 1.3.1.1 | IKQ_RS15800 or WP_000335160.1 | -
Dihydropyrimidinase (Dihydrothymine) | 5,6-dihydrothymine + H2O => 3-Ureidoisobutyrate + H+ | cytosol | 3.5.2.2 | IKQ_RS26670 or IKQ_RS12075 or IKQ_RS18235 or IKQ_RS14150 or IKQ_RS27310 | -
5-Nucleotidase (UMP) | H2O + UMP => phosphate + Uridine | cytosol | 3.1.3.5 | IKQ_RS16725 or IKQ_RS21800 | -
5-Nucleotidase (CMP) | CMP + H2O => Cytidine + phosphate | cytosol | 3.1.3.5, 3.1.3.91 | IKQ_RS21800 or IKQ_RS16725 | -
5-Nucleotidase (dTMP) | dTMP + H2O => phosphate + Thymidine | cytosol | 3.1.3.35, 3.1.3.5, 3.1.3.89 | IKQ_RS16725 or IKQ_RS21800 | -
5, 6-Dihydrouracil:NAD+ Oxidoreductase | 5,6-dihydrouracil + NAD+ => H+ + NADH + uracil | cytosol | 1.3.1.1 | WP_000335160.1 or IKQ_RS15800 | -
dCMP deaminase irreversible | dCMP + H2O + H+ => dUMP + Ammonium | cytosol | - | IKQ_RS22930 | -
Deoxycytidine Deaminase | Deoxycytidine + H2O + H+ => Deoxyuridine + Ammonium | cytosol | 3.5.4.5 | (IKQ_RS10440 or WP_000358534.1 or IKQ_RS22805 or WP_001086292.1) or IKQ_RS22205 | -
5-Nucleotidase (dCMP) | dCMP + H2O => Deoxycytidine + phosphate | cytosol | 3.1.3.5, 3.1.3.89 | IKQ_RS16725 or IKQ_RS21800 | -
ATP:Deoxycitidine 5-Phosphotransferase | ATP + Deoxycytidine => ADP + dCMP + H+ | cytosol | 2.7.1.74 | WP_001053582.1 | -

Subsystem: Pyrimidine catabolism